model_Lplantarum (BioSystemsUM/merlinv4_paper), a genome-scale metabolic model of Lactiplantibacillus plantarum WCFS1: subsystems with one or two reactions

1. ATP + Acetyl-CoA + HCO3- <=> ADP + Orthophosphate + Malonyl-CoA, EC 6.4.1.2
   ATP + HCO3- + Acetyl-CoA <=> ADP + Malonyl-CoA + Orthophosphate  (inside)
   Genes: lp_0590 or lp_1678 or lp_0589
Subsystem: Aflatoxin biosynthesis

1. L-Dihydroanticapsin + NAD+ <=> L-Anticapsin + NADH + H+, EC 1.1.1.385
   NAD+ + L-Dihydroanticapsin <=> H+ + L-Anticapsin + NADH  (inside)
   Genes: lp_2764 or lp_3033 or lp_1674 or lp_3657 or lp_3500 or lp_3623
2. Fumiquinazoline C <=> Fumiquinazoline D
   Fumiquinazoline C <=> Fumiquinazoline D  (inside)
Subsystem: Biosynthesis of various secondary metabolites - part 2

1. L-Tyrosine + 2-Oxoglutarate <=> 3-(4-Hydroxyphenyl)pyruvate + L-Glutamate, EC 2.6.1.5, 2.6.1.1, 2.6.1.9, 2.6.1.57
   L-Tyrosine + 2-Oxoglutarate <=> L-Glutamate + 3-(4-Hydroxyphenyl)pyruvate  (inside)
   Genes: lp_1739 or lp_2551 or lp_3207
2. Prephenate + NAD+ <=> 3-(4-Hydroxyphenyl)pyruvate + CO2 + NADH + H+, EC 1.3.1.12
   Prephenate + NAD+ <=> H+ + NADH + 3-(4-Hydroxyphenyl)pyruvate + CO2  (inside)
   Genes: lp_2034
Subsystem: Novobiocin biosynthesis

1. (9Z,15Z)-(13S)-12,13-Epoxyoctadeca-9,11,15-trienoic acid + H2O <=> 9-Hydroxy-12-oxo-10(E),15(Z)-octadecadienoic acid
   H2O + (9Z,15Z)-(13S)-12,13-Epoxyoctadeca-9,11,15-trienoic acid <=> 9-Hydroxy-12-oxo-10(E),15(Z)-octadecadienoic acid  (inside)
2. 3-Hexenal + NADH + H+ <=> 3-Hexenol + NAD+, EC 1.1.1.1
   H+ + NADH + 3-Hexenal <=> NAD+ + 3-Hexenol  (inside)
   Genes: lp_3662 or lp_0329
Subsystem: alpha-Linolenic acid metabolism

1. Tetrangomycin <=> Tetrangulol + H2O
   Tetrangomycin <=> H2O + Tetrangulol  (inside)
Subsystem: Biosynthesis of type II polyketide products

1. L-Glutamate 5-semialdehyde + Orthophosphate + NADP+ <=> L-Glutamyl 5-phosphate + NADPH + H+, EC 1.2.1.41
   L-Glutamate 5-semialdehyde + NADP+ + Orthophosphate <=> H+ + L-Glutamyl 5-phosphate + NADPH  (inside)
   Genes: lp_0017
2. ATP + L-Glutamate <=> ADP + L-Glutamyl 5-phosphate, EC 2.7.2.11
   L-Glutamate + ATP <=> L-Glutamyl 5-phosphate + ADP  (inside)
   Genes: lp_0016
Subsystem: Carbapenem biosynthesis

1. Acetaldehyde + CoA + NAD+ <=> Acetyl-CoA + NADH + H+, EC 1.2.1.10
   Acetaldehyde + NAD+ + CoA <=> H+ + NADH + Acetyl-CoA  (inside)
   Genes: lp_0329 or lp_3662
Subsystem: Dioxin degradation

1. ATP + D-Glucose <=> ADP + D-Glucose 6-phosphate, EC 2.7.1.2, 2.7.1.1
   ATP + D-Glucose <=> D-Glucose 6-phosphate + ADP  (inside)
   Genes: lp_1573
2. 3-Amino-2,3-dideoxy-scyllo-inosose + L-Glutamine <=> 2-Deoxystreptamine + 2-Oxoglutaramate, EC 2.6.1.101
   3-Amino-2,3-dideoxy-scyllo-inosose + L-Glutamine <=> 2-Deoxystreptamine + 2-Oxoglutaramate  (inside)
   Genes: lp_0486
Subsystem: Neomycin, kanamycin and gentamicin biosynthesis

1. L-Alanine <=> D-Alanine, EC 5.1.1.1
   L-Alanine <=> D-Alanine  (inside)
   Genes: lp_0523
2. ATP + 2 D-Alanine <=> ADP + Orthophosphate + D-Alanyl-D-alanine, EC 6.3.2.4
   2 D-Alanine + ATP <=> D-Alanyl-D-alanine + ADP + Orthophosphate  (inside)
   Genes: lp_2345
Subsystem: D-Alanine metabolism

1. Acetoacetate <=> Acetone + CO2, EC 4.1.1.4
   Acetoacetate <=> Acetone + CO2  (inside)
   Genes: lp_0061
2. (S)-3-Hydroxy-3-methylglutaryl-CoA + CoA <=> Acetyl-CoA + H2O + Acetoacetyl-CoA, EC 2.3.3.10
   (S)-3-Hydroxy-3-methylglutaryl-CoA + CoA <=> H2O + Acetoacetyl-CoA + Acetyl-CoA  (inside)
   Genes: lp_2067
Subsystem: Synthesis and degradation of ketone bodies

1. 1,6,6-Trimethyl-2,7-dioxabicyclo[3.2.2]nonan-3-one <=> 4,5-Dihydro-5,5-dimethyl-4-(3-oxobutyl)furan-2(3H)-one
   1,6,6-Trimethyl-2,7-dioxabicyclo[3.2.2]nonan-3-one <=> 4,5-Dihydro-5,5-dimethyl-4-(3-oxobutyl)furan-2(3H)-one  (inside)
Subsystem: Monoterpenoid biosynthesis

1. (2-Naphthyl)methanol + NAD+ <=> 2-Naphthaldehyde + NADH + H+, EC 1.1.1.1
   (2-Naphthyl)methanol + NAD+ <=> H+ + NADH + 2-Naphthaldehyde  (inside)
   Genes: lp_0329 or lp_3662
2. 1-Hydroxymethylnaphthalene + NAD+ <=> 1-Naphthaldehyde + NADH + H+, EC 1.1.1.1
   1-Hydroxymethylnaphthalene + NAD+ <=> H+ + 1-Naphthaldehyde + NADH  (inside)
   Genes: lp_3662 or lp_0329
Subsystem: Naphthalene degradation

1. (4R)-7-Hydroxy-4-isopropenyl-7-methyl-2-oxo-oxepanone <=> (3R)-3-Isopropenyl-6-oxoheptanoate, EC 1.14.13.105
   (4R)-7-Hydroxy-4-isopropenyl-7-methyl-2-oxo-oxepanone <=> (3R)-3-Isopropenyl-6-oxoheptanoate  (inside)
2. (4S)-7-Hydroxy-4-isopropenyl-7-methyl-2-oxo-oxepanone <=> (3S)-3-Isopropenyl-6-oxoheptanoate, EC 1.14.13.105
   (4S)-7-Hydroxy-4-isopropenyl-7-methyl-2-oxo-oxepanone <=> (3S)-3-Isopropenyl-6-oxoheptanoate  (inside)
Subsystem: Limonene and pinene degradation

1. 2 Glutathione + 15(S)-HPETE <=> Glutathione disulfide + (15S)-15-Hydroxy-5,8,11-cis-13-trans-eicosatetraenoate + H2O, EC 1.11.1.9
   2 Glutathione + 15(S)-HPETE <=> Glutathione disulfide + H2O + (15S)-15-Hydroxy-5,8,11-cis-13-trans-eicosatetraenoate  (inside)
   Genes: lp_0220
2. 2 Glutathione + 5(S)-HPETE <=> Glutathione disulfide + 5(S)-HETE + H2O, EC 1.11.1.9
   2 Glutathione + 5(S)-HPETE <=> Glutathione disulfide + H2O + 5(S)-HETE  (inside)
   Genes: lp_0220
Subsystem: Arachidonic acid metabolism

1. 2 trans,trans-Farnesyl diphosphate <=> Diphosphate + Presqualene diphosphate, EC 2.5.1.21, 2.5.1.96, 2.5.1.103
   2 trans,trans-Farnesyl diphosphate <=> Diphosphate + Presqualene diphosphate  (inside)
   Genes: lp_3263
2. Presqualene diphosphate <=> 4,4'-Diapophytoene + Diphosphate, EC 2.5.1.96
   Presqualene diphosphate <=> Diphosphate + 4,4'-Diapophytoene  (inside)
   Genes: lp_3263
Subsystem: Carotenoid biosynthesis

1. L-Aspartate <=> beta-Alanine + CO2, EC 4.1.1.15, 4.1.1.11
   L-Aspartate <=> beta-Alanine + CO2  (inside)
   Genes: lp_0579
Subsystem: beta-Alanine metabolism

1. CTP + D-Ribitol 5-phosphate <=> Diphosphate + CDP-ribitol, EC 2.7.7.40
   D-Ribitol 5-phosphate + CTP <=> Diphosphate + CDP-ribitol  (inside)
   Genes: lp_1816
Subsystem: Mannose type O-glycan biosynthesis

1. dTDP-glucose <=> dTDP-4-oxo-6-deoxy-D-glucose + H2O, EC 4.2.1.46
   dTDP-glucose <=> H2O + dTDP-4-oxo-6-deoxy-D-glucose  (inside)
   Genes: lp_1189
Subsystem: Biosynthesis of vancomycin group antibiotics

1. dTTP + D-Glucose 1-phosphate <=> Diphosphate + dTDP-glucose, EC 2.7.7.24
   D-Glucose 1-phosphate + dTTP <=> Diphosphate + dTDP-glucose  (inside)
   Genes: lp_1186
2. dTDP-glucose <=> dTDP-4-oxo-6-deoxy-D-glucose + H2O, EC 4.2.1.46
   dTDP-glucose <=> H2O + dTDP-4-oxo-6-deoxy-D-glucose  (inside)
   Genes: lp_1189
Subsystem: Acarbose and validamycin biosynthesis

1. 6-Hydroxyhexan-6-olide <=> Adipate semialdehyde
   6-Hydroxyhexan-6-olide <=> Adipate semialdehyde  (inside)
Subsystem: Caprolactam degradation

1. 2 trans,trans-Farnesyl diphosphate <=> Diphosphate + Presqualene diphosphate, EC 2.5.1.21, 2.5.1.96, 2.5.1.103
   2 trans,trans-Farnesyl diphosphate <=> Diphosphate + Presqualene diphosphate  (inside)
   Genes: lp_3263
Subsystem: Sesquiterpenoid and triterpenoid biosynthesis

1. 2 trans,trans-Farnesyl diphosphate <=> Diphosphate + Presqualene diphosphate, EC 2.5.1.21, 2.5.1.96, 2.5.1.103
   2 trans,trans-Farnesyl diphosphate <=> Diphosphate + Presqualene diphosphate  (inside)
   Genes: lp_3263
Subsystem: Steroid biosynthesis

1. 9alpha-Hydroxyandrosta-1,4-diene-3,17-dione <=> 3-Hydroxy-9,10-secoandrosta-1,3,5(10)-triene-9,17-dione
   9alpha-Hydroxyandrosta-1,4-diene-3,17-dione <=> 3-Hydroxy-9,10-secoandrosta-1,3,5(10)-triene-9,17-dione  (inside)
Subsystem: Steroid degradation

1. L-Serine + Acetyl-CoA <=> O-Acetyl-L-serine + CoA, EC 2.3.1.30
   L-Serine + Acetyl-CoA <=> O-Acetyl-L-serine + CoA  (inside)
   Genes: lp_0254
Subsystem: Biosynthesis of various secondary metabolites - part 3

1. 3alpha-Hydroxy-3,5-dihydromonacolin L acid <=> Monacolin L acid + H2O, EC 1.14.14.124
   3alpha-Hydroxy-3,5-dihydromonacolin L acid <=> H2O + Monacolin L acid  (inside)
Subsystem: Biosynthesis of various secondary metabolites - part 1

1. 2 2,3,6-Trihydroxypyridine + 2 Oxygen <=> Blue pigment + 2 Hydrogen peroxide
   2 Oxygen + 2 2,3,6-Trihydroxypyridine <=> Blue pigment + 2 Hydrogen peroxide  (inside)
2. 2 3-Hydroxyanthranilate + 4 Oxygen <=> Cinnavalininate + 2 Superoxide + 2 Hydrogen peroxide + 2 H+, EC 1.11.1.21, 1.11.1.6
   4 Oxygen + 2 3-Hydroxyanthranilate <=> 2 H+ + 2 Superoxide + Cinnavalininate + 2 Hydrogen peroxide  (inside)
   Genes: lp_3578
Subsystem: Non enzymatic

1. (S)-2-Acetolactate <=> (R)-Acetoin + CO2, EC 4.1.1.5
   (S)-2-Acetolactate <=> (R)-Acetoin + CO2  (inside)
   Genes: lp_2030
Subsystem: C5-Branched dibasic acid metabolism

1. Indoleglycerol phosphate <=> Indole + D-Glyceraldehyde 3-phosphate, EC 4.1.2.8, 4.2.1.20
   Indoleglycerol phosphate <=> Indole + D-Glyceraldehyde 3-phosphate  (inside)
   Genes: lp_1658 or lp_1657
Subsystem: Benzoxazinoid biosynthesis

1. 2-Oxoadipate + CoA + NAD+ <=> Glutaryl-CoA + CO2 + NADH + H+, EC 1.8.1.4, 1.2.4.2, 2.3.1.61
   NAD+ + 2-Oxoadipate + CoA <=> H+ + NADH + Glutaryl-CoA + CO2  (inside)
   Genes: lp_2151
Subsystem: Lysine degradation

1. Dodecanoyl-[acyl-carrier protein] + H2O <=> Acyl-carrier protein + Dodecanoic acid, EC 3.1.2.21, 3.1.2.14
   H2O + Dodecanoyl-[acyl-carrier protein] <=> Acyl-carrier protein + Dodecanoic acid  (inside)
   Genes: lp_0708
Subsystem: Prodigiosin biosynthesis

1. Penicillin + H2O <=> Penicilloic acid, EC 3.5.2.6
   H2O + Penicillin <=> Penicilloic acid  (inside)
   Genes: lp_2341 or lp_0469
Subsystem: Penicillin and cephalosporin biosynthesis

1. Aminofructose 6-phosphate + D-Ribose 5-phosphate <=> Iminoerythrose 4-phosphate + Sedoheptulose 7-phosphate, EC 2.2.1.1
   Aminofructose 6-phosphate + D-Ribose 5-phosphate <=> Iminoerythrose 4-phosphate + Sedoheptulose 7-phosphate  (inside)
   Genes: lp_1083 or lp_3135 or lp_0489 or lp_0491 or lp_3538
Subsystem: Biosynthesis of ansamycins

1. 1-Carboxybiuret <=> Biuret + CO2
   1-Carboxybiuret <=> CO2 + Biuret  (inside)
Subsystem: Atrazine degradation

1. Benzyl alcohol + NAD+ <=> Benzaldehyde + NADH + H+, EC 1.1.1.90
   NAD+ + Benzyl alcohol <=> H+ + NADH + Benzaldehyde  (inside)
   Genes: lp_3054
Subsystem: Toluene degradation

1. 4 4-Hydroxylamino-2,6-dinitrotoluene + Oxygen <=> 2 2,2',6,6'-Tetranitro-4,4'-azoxytoluene + 4 H2O
   Oxygen + 4 4-Hydroxylamino-2,6-dinitrotoluene <=> 4 H2O + 2 2,2',6,6'-Tetranitro-4,4'-azoxytoluene  (inside)
Subsystem: Nitrotoluene degradation